# Sphingolipid metabolism - Elizabethkingia sp. M8
KEGG pathway eliz00600
Organism: Elizabethkingia sp. M8 (Prokaryotes > Bacteria > Bacteroidota > Elizabethkingia)
Derived from the reference map by orthology, which does not show that the pathway is active here.
Class: Metabolism > Lipid metabolism

Reactions:
- Digalactosylceramide => Galactosylceramide. Digalactosylceramide + H2O <=> Galactosylceramide + D-Galactose (R04019, EC 3.2.1.22). Catalysed by alpha-galactosidase: JCR23_04875.
- Glucosylceramide => N-Acylsphingosine. Glucosylceramide + H2O <=> D-Glucose + N-Acylsphingosine (R01498, EC 3.2.1.45). Catalysed by glucosylceramidase: JCR23_11805.
- Lactosylceramide => Glucosylceramide. Lactosylceramide + H2O <=> Glucosylceramide + D-Galactose (R03355, EC 3.2.1.23). Catalysed by beta-galactosidase: JCR23_12340, JCR23_02200.
- Gangliotriaosylceramide-II3 sulfate => Lactosylceramide sulfate. Gangliotriaosylceramide-II3 sulfate + H2O <=> Lactosylceramide sulfate + N-Acetyl-D-galactosamine (R12963, EC 3.2.1.52). Catalysed by hexosaminidase: JCR23_08830, JCR23_17035, JCR23_01405, JCR23_03495.
- Globoside => alpha-D-Galactosyl-(1->4)-beta-D-galactosyl-(1->4)-beta-D-glucosyl-(1<->1)-ceramide. alpha-D-Galactosyl-(1->4)-beta-D-galactosyl-(1->4)-beta-D-glucosyl-(1<->1)-ceramide + N-Acetyl-D-galactosamine <=> Globoside + H2O (R04184, EC 3.2.1.52). Catalysed by hexosaminidase: JCR23_08830, JCR23_17035, JCR23_01405, JCR23_03495.
- alpha-D-Galactosyl-(1->4)-beta-D-galactosyl-(1->4)-beta-D-glucosyl-(1<->1)-ceramide => Lactosylceramide. alpha-D-Galactosyl-(1->4)-beta-D-galactosyl-(1->4)-beta-D-glucosyl-(1<->1)-ceramide + H2O <=> D-Galactose + Lactosylceramide (R03618, EC 3.2.1.22). Catalysed by alpha-galactosidase: JCR23_04875.
- N-Acetyl-D-galactosaminyl-(N-acetylneuraminyl)-D-galactosyl-D-glucosylceramide => GM3. N-Acetyl-D-galactosaminyl-(N-acetylneuraminyl)-D-galactosyl-D-glucosylceramide + H2O <=> GM3 + N-Acetyl-D-galactosamine (R04586, EC 3.2.1.52). Catalysed by hexosaminidase: JCR23_08830, JCR23_17035, JCR23_01405, JCR23_03495.
- GA2 => Lactosylceramide. GA2 + H2O <=> Lactosylceramide + N-Acetyl-D-galactosamine (R03492, EC 3.2.1.52). Catalysed by hexosaminidase: JCR23_08830, JCR23_17035, JCR23_01405, JCR23_03495.
- D-Glucosylsphingosine => Sphingosine. D-Glucosylsphingosine + H2O <=> D-Glucose + Sphingosine (R13178, EC 3.2.1.45). Catalysed by glucosylceramidase: JCR23_11805.
